Pathway: Microbial metabolism in diverse environments - Acropora muricata (staghorn coral)
KEGG pathway amua01120
Organism: Acropora muricata (staghorn coral) (Eukaryotes > Animals > other Eumetazoa > Cnidarians)
Projected from a reference pathway through KEGG orthologs, so not all of it need apply to this organism.
Only part of this genome's gene assignments is listed here.
Class: Pathway map

## Pentose phosphate pathway, oxidative phase, glucose-6P => ribulose-5P (module M00006, partly present)
1. beta-D-Glucose 6-phosphate <=> D-Glucono-1,5-lactone 6-phosphate. Reaction R02736 or R10907.
2. D-Glucono-1,5-lactone 6-phosphate <=> 6-Phospho-D-gluconate. Reaction R02035.
3. 6-Phospho-D-gluconate <=> D-Ribulose 5-phosphate. 6-Phospho-D-gluconate + NADP+ <=> D-Ribulose 5-phosphate + CO2 + NADPH + H+ (R01528, EC 1.1.1.44). Catalysed by 6-phosphogluconate dehydrogenase: 136925997. Alternatively: 6-Phospho-D-gluconate + NAD+ <=> D-Ribulose 5-phosphate + CO2 + NADH + H+ (R10221, EC 1.1.1.343). Catalysed by 6-phosphogluconate dehydrogenase: 136925997.

## Further reactions
* Propanoyl-CoA <=> (S)-Methylmalonyl-CoA. ATP + Propanoyl-CoA + HCO3- <=> ADP + Orthophosphate + (S)-Methylmalonyl-CoA (R01859, EC 6.4.1.3). Catalysed by propionyl-CoA carboxylase beta subunit: 136928101.
* (R)-Methylmalonyl-CoA <=> Succinyl-CoA (R00833, EC 5.4.99.2). Catalysed by methylmalonyl-CoA mutase: 136892000.
* Fumarate <=> (S)-Malate. (S)-Malate <=> Fumarate + H2O (R01082, EC 4.2.1.2). Catalysed by fumarate hydratase, class II: 136909397.
* Pyruvate <=> Oxaloacetate. ATP + Pyruvate + HCO3- <=> ADP + Orthophosphate + Oxaloacetate (R00344, EC 6.4.1.1). Catalysed by pyruvate carboxylase: 136909525.
* Oxaloacetate <=> (S)-Malate. (S)-Malate + NAD+ <=> Oxaloacetate + NADH + H+ (R00342, EC 1.1.1.37). Catalysed by malate dehydrogenase: 136911698.
* 2-Oxoglutarate <=> Isocitrate. Isocitrate + NADP+ <=> 2-Oxoglutarate + CO2 + NADPH + H+ (R00267, EC 1.1.1.42). Catalysed by isocitrate dehydrogenase: 136928656.
* Isocitrate <=> Oxalosuccinate. Isocitrate + NADP+ <=> Oxalosuccinate + NADPH + H+ (R01899, EC 1.1.1.42). Catalysed by isocitrate dehydrogenase: 136928656.
* Oxalosuccinate <=> 2-Oxoglutarate. Oxalosuccinate <=> 2-Oxoglutarate + CO2 (R00268, EC 1.1.1.42). Catalysed by isocitrate dehydrogenase: 136928656.
* D-Glyceraldehyde 3-phosphate <=> Glycerone phosphate (R01015, EC 5.3.1.1). Catalysed by triosephosphate isomerase (TIM): 136925332.
* D-Glyceraldehyde 3-phosphate + Glycerone phosphate <=> D-Fructose 1,6-bisphosphate. D-Fructose 1,6-bisphosphate <=> Glycerone phosphate + D-Glyceraldehyde 3-phosphate (R01068, EC 4.1.2.13). Catalysed by fructose-bisphosphate aldolase, class I: 136911166.
* D-Erythrose 4-phosphate + Glycerone phosphate <=> Sedoheptulose 1,7-bisphosphate. Sedoheptulose 1,7-bisphosphate <=> Glycerone phosphate + D-Erythrose 4-phosphate (R01829, EC 4.1.2.13). Catalysed by fructose-bisphosphate aldolase, class I: 136911166.
* Hydroxypyruvate <=> D-Glycerate. D-Glycerate + NAD+ <=> Hydroxypyruvate + NADH + H+ (R01388, EC 1.1.1.81). Catalysed by glyoxylate/hydroxypyruvate reductase: 136928017.
* (2R)-3-Sulfolactate <=> 3-Sulfopyruvate. (2R)-3-Sulfolactate + NAD+ <=> 3-Sulfopyruvate + NADH + H+ (R07136, EC 1.1.1.37). Catalysed by malate dehydrogenase: 136911698.
* Glycerone <=> Glycerone phosphate. ATP + Glycerone <=> ADP + Glycerone phosphate (R01011, EC 2.7.1.29). Catalysed by triose/dihydroxyacetone kinase / FAD-AMP lyase (cyclizing): 136909139.
* Acetaldehyde <=> Acetate. Acetaldehyde + NAD+ + H2O <=> Acetate + NADH + H+ (R00710, EC 1.2.1.3). Catalysed by aldehyde dehydrogenase family 9 member A1: 136930866.
* Glycolate <=> Glyoxylate. Glycolate + NADP+ <=> Glyoxylate + NADPH + H+ (R00465, EC 1.1.1.79). Catalysed by glyoxylate/hydroxypyruvate reductase: 136928017.
* Succinate <=> Succinyl-CoA. ITP + Succinate + CoA <=> IDP + Orthophosphate + Succinyl-CoA (R00727, EC 6.2.1.4). Catalysed by succinyl-CoA synthetase alpha subunit: 136912961.
* Pyruvate <=> Phosphoenolpyruvate. ATP + Pyruvate <=> ADP + Phosphoenolpyruvate (R00200, EC 2.7.1.40). Catalysed by pyruvate kinase: 136915161.
* Phosphoenolpyruvate <=> 3-Phosphonopyruvate (R00661, EC 5.4.2.9). Catalysed by phosphoenolpyruvate phosphomutase: 136912535.
* Pyruvate <=> Acetyl-CoA. Pyruvate + CoA + NAD+ <=> Acetyl-CoA + CO2 + NADH + H+ (R00209, EC 1.2.1.104). Catalysed by dihydrolipoyl dehydrogenase: 136918503.
* L-Glutamate <=> L-Glutamine. 2 L-Glutamate + NAD+ <=> L-Glutamine + 2-Oxoglutarate + NADH + H+ (R00093, EC 1.4.1.14). Catalysed by glutamate synthase (NADH): 136926807.
* 2-Oxoglutarate <=> Succinyl-CoA. 2-Oxoglutarate + CoA + NAD+ <=> Succinyl-CoA + CO2 + NADH + H+ (R08549, EC 1.2.1.105). Catalysed by dihydrolipoyl dehydrogenase: 136918503.
* D-Ribose 5-phosphate <=> 5-Phospho-alpha-D-ribose 1-diphosphate. ATP + D-Ribose 5-phosphate <=> AMP + 5-Phospho-alpha-D-ribose 1-diphosphate (R01049, EC 2.7.6.1). Catalysed by ribose-phosphate pyrophosphokinase: 136916374.
* 4-Maleylacetoacetate <=> 4-Fumarylacetoacetate (R03181, EC 5.2.1.2). Catalysed by maleylacetoacetate isomerase: 136899895.
* D-Gluconic acid <=> 6-Phospho-D-gluconate. ATP + D-Gluconic acid <=> ADP + 6-Phospho-D-gluconate (R01737, EC 2.7.1.12). Catalysed by gluconokinase: 136931372.
* Allantoate <=> (S)-Ureidoglycolate + Urea. Allantoate + H2O <=> (S)-Ureidoglycolate + Urea (R02422, EC 3.5.3.4). Catalysed by allantoicase: 136912986.
* Urea <=> HCO3- + Ammonia. Urea + 2 H2O <=> HCO3- + 2 Ammonia (R13420, EC 3.5.1.5). Catalysed by urease: 136927085.
* UDP-glucose <=> UDP-glucuronate. UDP-glucose + H2O + 2 NAD+ <=> UDP-glucuronate + 2 NADH + 2 H+ (R00286, EC 1.1.1.22). Catalysed by UDPglucose 6-dehydrogenase: 136926716.
* Ethanol <=> Acetaldehyde. Ethanol + NADP+ <=> Acetaldehyde + NADPH + H+ (R00746, EC 1.1.1.2). Catalysed by alcohol dehydrogenase (NADP+): 136898328.
* D-Fructose 1-phosphate <=> Glycerone phosphate. D-Fructose 1-phosphate <=> Glycerone phosphate + D-Glyceraldehyde (R02568, EC 4.1.2.13). Catalysed by fructose-bisphosphate aldolase, class I: 136911166.
* alpha-D-Glucose <=> beta-D-Glucose (R01602, EC 5.1.3.3). Catalysed by aldose 1-epimerase: 136908859.
* beta-D-Glucose <=> beta-D-Glucose 6-phosphate. ATP + beta-D-Glucose <=> ADP + beta-D-Glucose 6-phosphate (R01600, EC 2.7.1.1). Catalysed by hexokinase: 136913888.
* alpha-D-Glucose <=> alpha-D-Glucose 6-phosphate. ATP + alpha-D-Glucose <=> ADP + alpha-D-Glucose 6-phosphate (R01786, EC 2.7.1.1). Catalysed by hexokinase: 136913888.
* D-Glucose 1-phosphate <=> alpha-D-Glucose 6-phosphate (R00959, EC 5.4.2.2). Catalysed by phosphoglucomutase: 136898301.
* 6-Hydroxyhexanoic acid <=> Adipate semialdehyde. 6-Hydroxyhexanoic acid + NADP+ <=> Adipate semialdehyde + NADPH + H+ (R05231, EC 1.1.1.2). Catalysed by alcohol dehydrogenase (NADP+): 136898328.
